Pseudomonas fluorescens PfO-1 SEED model (ModelSEED/ProjectNotebooks): Glutamine, Glutamate, Aspartate and Asparagine Biosynthesis
Organism: Pseudomonas fluorescens
9 reactions and 12 genes.

1. L-Glutamine amidohydrolase (rxn00189), EC 3.5.1.2
   H2O + L-Glutamine -> NH3 + L-Glutamate  (cytosol)
   Genes: peg.3216

2. L-Glutamate:ammonia ligase (ADP-forming) (rxn00187), EC 6.3.1.2
   ATP + NH3 + L-Glutamate -> ADP + Phosphate + L-Glutamine + H+  (cytosol)
   Genes: peg.1940

3. L-aspartate:L-glutamine amido-ligase (AMP-forming) (rxn00416), EC 6.3.5.4
   H2O + ATP + L-Aspartate + L-Glutamine -> PPi + AMP + L-Glutamate + L-Asparagine  (cytosol)
   Genes: peg.2567

4. L-Glutamate racemase (rxn00193), EC 5.1.1.3
   L-Glutamate <-> D-Glutamate  (cytosol)
   Genes: peg.4595

5. L-Glutamate:NAD+ oxidoreductase (deaminating) (rxn00182), EC 1.4.1.2
   H2O + NAD + L-Glutamate <-> NADH + NH3 + 2-Oxoglutarate + H+  (cytosol)
   Genes: peg.4091

6. L-Aspartate:2-oxoglutarate aminotransferase (rxn00260), EC 2.6.1.1
   2-Oxoglutarate + L-Aspartate <-> L-Glutamate + Oxaloacetate  (cytosol)
   Genes: peg.1316 or peg.1814

7. L-Glutamate:NADP+ oxidoreductase (transaminating) (rxn00085), EC 1.4.1.13
   NADP + 2 L-Glutamate <-> NADPH + 2-Oxoglutarate + L-Glutamine + H+  (cytosol)
   Genes: peg.2077 and peg.2078

8. L-Asparagine amidohydrolase (rxn00342), EC 3.5.1.1
   H2O + L-Asparagine -> NH3 + L-Aspartate  (cytosol)
   Genes: peg.2258 or peg.4577

9. L-Aspartate ammonia-lyase (rxn00347), EC 3.5.1.38
   L-Aspartate <-> NH3 + Fumarate  (cytosol)
   Genes: peg.4575